# Oxidative phosphorylation - Serratia sp. JSRIV001
KEGG pathway serv00190
Organism: Serratia sp. JSRIV001 (Prokaryotes > Bacteria > Enterobacteria > Serratia)
Genes are placed on KEGG's reference pathway by orthology. The organism may not use every step.
Only part of this genome's gene assignments is listed here.
Class: Metabolism > Energy metabolism

[Reactions]
* Succinate + Quinone => Fumarate + Hydroquinone. Quinone + Succinate <=> Hydroquinone + Fumarate (R02164, EC 1.3.5.1). Catalysed by succinate dehydrogenase flavoprotein subunit: sdhA (KGP17_07530); succinate dehydrogenase flavoprotein subunit: frdA (KGP17_01805); succinate dehydrogenase subunit C: frdC (KGP17_01795); succinate dehydrogenase subunit D: frdD (KGP17_01790).
* Ubiquinone + NADH + H+ => Ubiquinol + NAD+. Ubiquinone + NADH + H+ + 4 H+ <=> Ubiquinol + NAD+ + 4 H+ (R11945, EC 7.1.1.2). Catalysed by NADH-quinone oxidoreductase subunit A: KGP17_18250; NADH-quinone oxidoreductase subunit E: nuoE (KGP17_18235); NADH-quinone oxidoreductase subunit F: nuoF (KGP17_18230); NADH-quinone oxidoreductase subunit H: nuoH (KGP17_18220); NADH-quinone oxidoreductase subunit I: nuoI (KGP17_18215); NADH-quinone oxidoreductase subunit J: nuoJ (KGP17_18210); NADH-quinone oxidoreductase subunit K: nuoK (KGP17_18205); NADH-quinone oxidoreductase subunit L: nuoL (KGP17_18200); NADH-quinone oxidoreductase subunit M: nuoM (KGP17_18195); NADH-quinone oxidoreductase subunit N: nuoN (KGP17_18190).

[Other genes on the map]
* cydX (KGP17_07570): cytochrome bd-I ubiquinol oxidase subunit X [K00424; EC 7.1.1.7]
* ppk1 (KGP17_19585): polyphosphate kinase [K00937; EC 2.7.4.1]
* atpE (KGP17_27060): F-type H+-transporting ATPase subunit c [K02110]
* atpA (KGP17_27075): F-type H+/Na+-transporting ATPase subunit alpha [K02111; EC 7.1.2.2, 7.2.2.1]
* atpD (KGP17_27085): F-type H+/Na+-transporting ATPase subunit beta [K02112; EC 7.1.2.2, 7.2.2.1]
* atpH (KGP17_27070): F-type H+-transporting ATPase subunit delta [K02113]
* atpC (KGP17_27090): F-type H+-transporting ATPase subunit epsilon [K02114]
* atpG (KGP17_27080): F-type H+-transporting ATPase subunit gamma [K02115]
* cyoE (KGP17_06140): heme o synthase [K02257; EC 2.5.1.141]
* cyoB (KGP17_06155): cytochrome o ubiquinol oxidase subunit I [K02298; EC 7.1.1.3]

[Modules complete in this genome]
* NADH:quinone oxidoreductase, prokaryotes (M00144)
* Succinate dehydrogenase, prokaryotes (M00149)
* F-type ATPase, prokaryotes and chloroplasts (M00157)
